Amino sugar and nucleotide sugar metabolism in Staphylococcus aureus subsp. aureus JH9
Subsystem of 359786.13 (emmamglass/PATHGENN), a genome-scale metabolic model of Staphylococcus aureus subsp. aureus JH9. It holds 18 reactions and 23 genes.
The model file names no subsystems; reactions are grouped by the subsystem or pathway that their identifiers have in BiGG, VMH, KEGG or MetaCyc, so a group may be only a fragment of its pathway.
The model names genes by KEGG entries, such as sau:SA0693. These are probably homologs, not this organism's own genes.

reaction | equation | compartment | EC | gene rule | PMID
UDP-N-acetylmuramate:NADP+ oxidoreductase | UDP-MurNAc + NADP <=> UDP-N-acetylglucosamine enolpyruvate + NADPH + H+ | cytosol | 1.1.1.158, 1.3.1.98 | sau:SA0693 | -
UDP-N-acetylmuramate:NADP+ oxidoreductase | UDP-MurNAc + NAD <=> NADH + H+ + UDP-N-acetylglucosamine enolpyruvate | cytosol | 1.1.1.158, 1.3.1.98 | sau:SA0693 | -
Protein-N(pai)-phosphohistidine:sugar N(pai)-phosphotransferase | N-Acetylmuramate + Protein N-pros-phosphohistidine <=> Protein histidine + 2-acetamido-3-O-[(1R)-1-carboxylatoethyl]-2-deoxy-6-O-phosphonato-beta-D-glucopyranose | cytosol | 2.7.1.69 | vhl:BME96_14850 or sau:SA1255 | -
Protein-N(pai)-phosphohistidine:sugar N(pai)-phosphotransferase | N-Acetyl-beta-D-glucosamine + Protein N-pros-phosphohistidine <=> N-Acetyl-D-glucosamine 6-phosphate + Protein histidine | cytosol | 2.7.1.69 | sau:SA1547 | -
N-Acetylmuramate 6-Phosphate Hydro-Lyase (N-Acetyl-D-Glucosamine 6-Phosphate Forming) | 2-acetamido-3-O-[(1R)-1-carboxylatoethyl]-2-deoxy-6-O-phosphonato-beta-D-glucopyranose + H2O <=> D-Lactate + N-Acetyl-D-glucosamine 6-phosphate | cytosol | 4.2.1.126 | saj:SaurJH9_0176 | -
N-Acetyl-D-glucosamine 6-phosphate 2-epimerase | N-Acetyl-D-glucosamine 6-phosphate <=> N-Acetylmannosamine 6-phosphate | cytosol | 5.1.3.9 | sau:SA0307 | -
N-Acetyl-D-glucosamine-6-phosphate amidohydrolase | H2O + N-Acetyl-D-glucosamine 6-phosphate <=> Acetate + D-Glucosamine phosphate | cytosol | 3.5.1.25 | sau:SA0656 | -
D-Glucosamine-6-Phosphate Aminohydrolase (Ketol Isomerizing) | D-Glucosamine phosphate + H2O <=> NH3 + 6-O-phosphonato-beta-D-fructofuranose | cytosol | 3.5.99.6 | sau:SA0527 or sbac:BVH56_02370 | -
Phosphoglucosamine Mutase | D-Glucosamine phosphate <=> D-Glucosamine1-phosphate | cytosol | 5.4.2.10 | sau:SA1965 | -
Glucosamine-1-Phosphate N-Acetyltransferase | Acetyl-CoA + D-Glucosamine1-phosphate => CoA + H+ + N-Acetyl-D-glucosamine1-phosphate | cytosol | 2.3.1.157 | sau:SA0457 | -
Udp-N-Acetylglucosamine Diphosphorylase | N-Acetyl-D-glucosamine1-phosphate + UTP <=> PPi + UDP-N-acetylglucosamine | cytosol | 2.7.7.23 | pmq:PM3016_6624 or sau:SA0457 | -
Phosphoenolpyruvate:Udp-N-Acetyl-D-Glucosamine 1-Carboxyvinyl-Transferase | Phosphoenolpyruvate + UDP-N-acetylglucosamine => UDP-N-acetylglucosamine enolpyruvate + Phosphate | cytosol | 2.5.1.7 | sau:SA1926 or sau:SA1902 | -
UDP-N-acetyl-D-glucosamine 2-epimerase | UDP-N-acetylglucosamine <=> UDP-N-acetyl-D-mannosamine | cytosol | 5.1.3.14 | sah:SaurJH1_0155 or aem:CK911_10465 or sah:SaurJH1_2185 | -
UDP-N-acetyl-D-mannosamine:NAD+ 1-oxidoreductase | UDP-N-acetyl-D-mannosamine + H2O + 2 NAD <=> UDP-N-acetyl-D-mannosaminouronate + 2 NADH + 3 H+ | cytosol | 1.1.1.-, 1.1.1.336 | sau:SA0158 | -
Udp-N-Acetylglucosamine Hydro-Lyase (Inverting; Udp-2-Acetamido-2,6-Dideoxy-Beta-L-Arabino-Hexos-4-Ulose-Forming) | UDP-N-acetylglucosamine => UDP-2-acetamido-2,6-dideoxy-beta-L-arabino-4-hexulose + H2O | cytosol | 4.2.1.115 | sau:SA0148 or gah:GAH_01467 | -
Glucosamine-Phosphate N-Acetyltransferase | Acetyl-CoA + D-Glucosamine phosphate => CoA + H+ + N-Acetyl-D-glucosamine 6-phosphate | cytosol | 2.3.1.4 | nmr:Nmar_0540 | -
N-Acetylneuraminate pyruvate-lyase (N-acetyl-D-mannosamine-forming) | 5-acetamido-3,5-dideoxy-D-glycero-beta-D-galacto-non-2-ulopyranosonate <=> N-Acetyl-D-mannosamine + Pyruvate | cytosol | 4.1.3.3 | sau:SA0304 | -
Udp-4-Deoxy-4-Formamido-L-Arabinose:Undecaprenyl-Phosphate 4-Deoxy-4-Formamido-L-Arabinosyltransferase | UDP-L-Ara4FN + H+ + Undecaprenylphosphate <=> Undecaprenyl phosphate alpha-L-Ara4FN + UDP | cytosol | 2.4.2.-, 2.7.8.30 | dav:DESACE_07045 | -

Genes: saj:SaurJH9_0176, sau:SA0693, sau:SA0307, sau:SA0158, sau:SA1926, sau:SA1902, sah:SaurJH1_0155, aem:CK911_10465, sah:SaurJH1_2185, sau:SA0148, gah:GAH_01467, sau:SA0527, sbac:BVH56_02370, sau:SA1965, vhl:BME96_14850, sau:SA1255, pmq:PM3016_6624, sau:SA0457, nmr:Nmar_0540, sau:SA0656, sau:SA1547, sau:SA0304, dav:DESACE_07045